SGB_006 (petemeng/metagenomics-best-practices): 4-aminophenol degradation
Organism: an organism or community that the file does not name
3 reactions and 7 genes.

reaction | equation | compartment | EC | gene rule | PMID
3-oxoadipate:NAD+ oxidoreductase | H+ + NADH + Maleylacetate => NAD + 3-Oxoadipate | cytosol | 1.3.1.32 | SGB_006__k141_14579_1 or SGB_006__k141_18916_3 or SGB_006__k141_37182_3 or SGB_006__k141_39141_5 or SGB_006__k141_42288_2 or SGB_006__k141_51712_1 or SGB_006__k141_51712_3 | -
3-oxoadipate:NADP+ oxidoreductase | H+ + NADPH + Maleylacetate => NADP + 3-Oxoadipate | cytosol | 1.3.1.32 | SGB_006__k141_14579_1 or SGB_006__k141_18916_3 or SGB_006__k141_37182_3 or SGB_006__k141_39141_5 or SGB_006__k141_42288_2 or SGB_006__k141_51712_1 or SGB_006__k141_51712_3 | -
maleylacetate reductase | H+ + NADH + 5-Methylmaleylacetate => NAD + 2-Methyl-3-oxoadipate | cytosol | 1.3.1.32 | SGB_006__k141_14579_1 or SGB_006__k141_18916_3 or SGB_006__k141_37182_3 or SGB_006__k141_39141_5 or SGB_006__k141_42288_2 or SGB_006__k141_51712_1 or SGB_006__k141_51712_3 | -